The Consensus Genome-Scale Metabolic Model of Yeast (hongzhonglu/digital_cell_course): Inositol phosphate metabolism
Organism: Saccharomyces cerevisiae S288C
32 reactions and 7 genes.

- 4-diphospho-1D-myo-inositol pentakisphosphate + H2O → H+ + myo-inositol hexakisphosphate + phosphate in the cytoplasm. 4PP-IP5 depyrophosphorylation to IP6 (EC 2.7.4.21, 2.7.4.24, 3.6.1.52, 3.6.1.60), encoded by VIP1 [YLR410W] or DDP1 [YOR163W]. PMID 17412958. KEGG R05779; MetaNetX MNXR103044. model.S(601,56) curated (PR #222) | rxnDirection curated (PR #227)
- 5-diphospho-1D-myo-inositol pentakisphosphate + H2O → H+ + myo-inositol hexakisphosphate + phosphate in the cytoplasm. 5-diphosphoinositol-1,2,3,4,6-pentakisphosphate diphosphohydrolase (EC 3.6.1.52, 3.6.1.60), encoded by DDP1 [YOR163W]. PMID 10419486. KEGG R05779; MetaNetX MNXR103044. model.S(601,65) curated (PR #222)
- 5-diphospho-1D-myo-inositol pentakisphosphate + 2 H+ + phosphate ⇌ 4,5-bis(diphospho)-1D-myo-inositol tetrakisphosphate + H2O in the cytoplasm. 5PP-IP5 pyrophosphorylation to 4,5-PP2-IP4 (EC 2.7.4.21, 2.7.4.24), encoded by VIP1 [YLR410W]. PMID 17412958.
- 5-diphospho-1D-myo-inositol pentakisphosphate + 2 H+ + phosphate ⇌ 5,6-bis(diphospho)-1D-myo-inositol tetrakisphosphate + H2O in the cytoplasm. 5PP-IP5 pyrophosphorylation to 5,6-PP2-IP4 (EC 2.7.4.21, 2.7.4.24), encoded by VIP1 [YLR410W]. PMID 17412958.
- 5,6-bis(diphospho)-1D-myo-inositol tetrakisphosphate + 3 H2O → 3 H+ + myo-inositol 1,3,4,5,6-pentakisphosphate + 3 phosphate in the cytoplasm. diphosphoinositol-1,3,4,6-tetrakisphosphate diphosphohydrolase (EC 3.6.1.52, 3.6.1.60), encoded by DDP1 [YOR163W]. PMID 10419486. model.S(601,314) curated (PR #222)
- 6-diphospho-1D-myo-inositol pentakisphosphate + H2O → H+ + myo-inositol hexakisphosphate + phosphate in the cytoplasm. 6PP-IP5 depyrophosphorylation to IP6 (EC 2.7.4.21, 2.7.4.24, 3.6.1.52, 3.6.1.60), encoded by VIP1 [YLR410W] or DDP1 [YOR163W]. PMID 17412958. KEGG R05779; MetaNetX MNXR103044. model.S(601,75) curated (PR #222) | rxnDirection curated (PR #227)
- D-glucose 6-phosphate → 1D-myo-inositol 1-phosphate in the cytoplasm. myo-inositol-1-phosphate synthase (EC 5.5.1.4), encoded by INO1 [YJL153C]. MetaNetX MNXR101571.
- 1D-myo-inositol 1-phosphate + H2O → myo-inositol + phosphate in the cytoplasm. myo-inositol 1-phosphatase (EC 3.1.3.25), encoded by INM2 [YDR287W] or INM1 [YHR046C]. PMID 10844654. KEGG R01185; MetaNetX MNXR101570.
- CDP-diacylglycerol (1-16:0, 2-16:1) + myo-inositol → 2 H+ + CMP + 1-phosphatidyl-1D-myo-inositol (1-16:0, 2-16:1) in the endoplasmic reticulum membrane. PI synthase (1-16:0, 2-16:1), ER membrane (EC 2.7.8.11), encoded by PIS1 [YPR113W]. PMID 22345606. model.S(1281,1146) curated (PR #222)
- CDP-diacylglycerol (1-16:1, 2-16:1) + myo-inositol → 2 H+ + CMP + 1-phosphatidyl-1D-myo-inositol (1-16:1, 2-16:1) in the endoplasmic reticulum membrane. PI synthase (1-16:1, 2-16:1), ER membrane (EC 2.7.8.11), encoded by PIS1 [YPR113W]. PMID 22345606. model.S(1281,1147) curated (PR #222)
- CDP-diacylglycerol (1-18:0, 2-16:1) + myo-inositol → 2 H+ + CMP + 1-phosphatidyl-1D-myo-inositol (1-18:0, 2-16:1) in the endoplasmic reticulum membrane. PI synthase (1-18:0, 2-16:1), ER membrane (EC 2.7.8.11), encoded by PIS1 [YPR113W]. PMID 22345606. model.S(1281,1148) curated (PR #222)
- CDP-diacylglycerol (1-18:1, 2-16:1) + myo-inositol → 2 H+ + CMP + 1-phosphatidyl-1D-myo-inositol (1-18:1, 2-16:1) in the endoplasmic reticulum membrane. PI synthase (1-18:1, 2-16:1), ER membrane (EC 2.7.8.11), encoded by PIS1 [YPR113W]. PMID 22345606. model.S(1281,1149) curated (PR #222)
- CDP-diacylglycerol (1-16:0, 2-18:1) + myo-inositol → 2 H+ + CMP + 1-phosphatidyl-1D-myo-inositol (1-16:0, 2-18:1) in the endoplasmic reticulum membrane. PI synthase (1-16:0, 2-18:1), ER membrane (EC 2.7.8.11), encoded by PIS1 [YPR113W]. PMID 22345606. model.S(1281,1150) curated (PR #222)
- CDP-diacylglycerol (1-16:1, 2-18:1) + myo-inositol → 2 H+ + CMP + 1-phosphatidyl-1D-myo-inositol (1-16:1, 2-18:1) in the endoplasmic reticulum membrane. PI synthase (1-16:1, 2-18:1), ER membrane (EC 2.7.8.11), encoded by PIS1 [YPR113W]. PMID 22345606. model.S(1281,1151) curated (PR #222)
- CDP-diacylglycerol (1-18:0, 2-18:1) + myo-inositol → 2 H+ + CMP + 1-phosphatidyl-1D-myo-inositol (1-18:0, 2-18:1) in the endoplasmic reticulum membrane. PI synthase (1-18:0, 2-18:1), ER membrane (EC 2.7.8.11), encoded by PIS1 [YPR113W]. PMID 22345606. model.S(1281,1152) curated (PR #222)
- CDP-diacylglycerol (1-18:1, 2-18:1) + myo-inositol → 2 H+ + CMP + 1-phosphatidyl-1D-myo-inositol (1-18:1, 2-18:1) in the endoplasmic reticulum membrane. PI synthase (1-18:1, 2-18:1), ER membrane (EC 2.7.8.11), encoded by PIS1 [YPR113W]. PMID 22345606. model.S(1281,1153) curated (PR #222)
- ATP + H+ + 1-phosphatidyl-1D-myo-inositol 4-phosphate (1-16:0, 2-16:1) → ADP + 1-phosphatidyl-1D-myo-inositol 4,5-bisphosphate (1-16:0, 2-16:1) in the nucleus. PI 4-P 5-kinase (1-16:0, 2-16:1), nucleus (EC 2.7.1.68), encoded by MSS4 [YDR208W]. PMID 22345606. model.S(607,1544) curated (PR #222)
- ATP + H+ + 1-phosphatidyl-1D-myo-inositol 4-phosphate (1-16:1, 2-16:1) → ADP + 1-phosphatidyl-1D-myo-inositol 4,5-bisphosphate (1-16:1, 2-16:1) in the nucleus. PI 4-P 5-kinase (1-16:1, 2-16:1), nucleus (EC 2.7.1.68), encoded by MSS4 [YDR208W]. PMID 22345606. model.S(607,1545) curated (PR #222)
- ATP + H+ + 1-phosphatidyl-1D-myo-inositol 4-phosphate (1-18:0, 2-16:1) → ADP + 1-phosphatidyl-1D-myo-inositol 4,5-bisphosphate (1-18:0, 2-16:1) in the nucleus. PI 4-P 5-kinase (1-18:0, 2-16:1), nucleus (EC 2.7.1.68), encoded by MSS4 [YDR208W]. PMID 22345606. model.S(607,1546) curated (PR #222)
- ATP + H+ + 1-phosphatidyl-1D-myo-inositol 4-phosphate (1-18:1, 2-16:1) → ADP + 1-phosphatidyl-1D-myo-inositol 4,5-bisphosphate (1-18:1, 2-16:1) in the nucleus. PI 4-P 5-kinase (1-18:1, 2-16:1), nucleus (EC 2.7.1.68), encoded by MSS4 [YDR208W]. PMID 22345606. model.S(607,1547) curated (PR #222)
- ATP + H+ + 1-phosphatidyl-1D-myo-inositol 4-phosphate (1-16:0, 2-18:1) → ADP + 1-phosphatidyl-1D-myo-inositol 4,5-bisphosphate (1-16:0, 2-18:1) in the nucleus. PI 4-P 5-kinase (1-16:0, 2-18:1), nucleus (EC 2.7.1.68), encoded by MSS4 [YDR208W]. PMID 22345606. model.S(607,1548) curated (PR #222)
- ATP + H+ + 1-phosphatidyl-1D-myo-inositol 4-phosphate (1-16:1, 2-18:1) → ADP + 1-phosphatidyl-1D-myo-inositol 4,5-bisphosphate (1-16:1, 2-18:1) in the nucleus. PI 4-P 5-kinase (1-16:1, 2-18:1), nucleus (EC 2.7.1.68), encoded by MSS4 [YDR208W]. PMID 22345606. model.S(607,1549) curated (PR #222)
- ATP + H+ + 1-phosphatidyl-1D-myo-inositol 4-phosphate (1-18:0, 2-18:1) → ADP + 1-phosphatidyl-1D-myo-inositol 4,5-bisphosphate (1-18:0, 2-18:1) in the nucleus. PI 4-P 5-kinase (1-18:0, 2-18:1), nucleus (EC 2.7.1.68), encoded by MSS4 [YDR208W]. PMID 22345606. model.S(607,1550) curated (PR #222)
- ATP + H+ + 1-phosphatidyl-1D-myo-inositol 4-phosphate (1-18:1, 2-18:1) → ADP + 1-phosphatidyl-1D-myo-inositol 4,5-bisphosphate (1-18:1, 2-18:1) in the nucleus. PI 4-P 5-kinase (1-18:1, 2-18:1), nucleus (EC 2.7.1.68), encoded by MSS4 [YDR208W]. PMID 22345606. model.S(607,1551) curated (PR #222)
- H+ + ATP + 1-phosphatidyl-1D-myo-inositol 4-phosphate (1-16:0, 2-16:1) → ADP + 1-phosphatidyl-1D-myo-inositol 4,5-bisphosphate (1-16:0, 2-16:1) in the cell envelope. PI 4-P 5-kinase (1-16:0, 2-16:1), cell envelope (EC 2.7.1.68), encoded by MSS4 [YDR208W]. PMID 22345606. model.S(600,1552) curated (PR #222)
- H+ + ATP + 1-phosphatidyl-1D-myo-inositol 4-phosphate (1-16:1, 2-16:1) → ADP + 1-phosphatidyl-1D-myo-inositol 4,5-bisphosphate (1-16:1, 2-16:1) in the cell envelope. PI 4-P 5-kinase (1-16:1, 2-16:1), cell envelope (EC 2.7.1.68), encoded by MSS4 [YDR208W]. PMID 22345606. model.S(600,1553) curated (PR #222)
- H+ + ATP + 1-phosphatidyl-1D-myo-inositol 4-phosphate (1-18:0, 2-16:1) → ADP + 1-phosphatidyl-1D-myo-inositol 4,5-bisphosphate (1-18:0, 2-16:1) in the cell envelope. PI 4-P 5-kinase (1-18:0, 2-16:1), cell envelope (EC 2.7.1.68), encoded by MSS4 [YDR208W]. PMID 22345606. model.S(600,1554) curated (PR #222)
- H+ + ATP + 1-phosphatidyl-1D-myo-inositol 4-phosphate (1-18:1, 2-16:1) → ADP + 1-phosphatidyl-1D-myo-inositol 4,5-bisphosphate (1-18:1, 2-16:1) in the cell envelope. PI 4-P 5-kinase (1-18:1, 2-16:1), cell envelope (EC 2.7.1.68), encoded by MSS4 [YDR208W]. PMID 22345606. model.S(600,1555) curated (PR #222)
- H+ + ATP + 1-phosphatidyl-1D-myo-inositol 4-phosphate (1-16:0, 2-18:1) → ADP + 1-phosphatidyl-1D-myo-inositol 4,5-bisphosphate (1-16:0, 2-18:1) in the cell envelope. PI 4-P 5-kinase (1-16:0, 2-18:1), cell envelope (EC 2.7.1.68), encoded by MSS4 [YDR208W]. PMID 22345606. model.S(600,1556) curated (PR #222)
- H+ + ATP + 1-phosphatidyl-1D-myo-inositol 4-phosphate (1-16:1, 2-18:1) → ADP + 1-phosphatidyl-1D-myo-inositol 4,5-bisphosphate (1-16:1, 2-18:1) in the cell envelope. PI 4-P 5-kinase (1-16:1, 2-18:1), cell envelope (EC 2.7.1.68), encoded by MSS4 [YDR208W]. PMID 22345606. model.S(600,1557) curated (PR #222)
- H+ + ATP + 1-phosphatidyl-1D-myo-inositol 4-phosphate (1-18:0, 2-18:1) → ADP + 1-phosphatidyl-1D-myo-inositol 4,5-bisphosphate (1-18:0, 2-18:1) in the cell envelope. PI 4-P 5-kinase (1-18:0, 2-18:1), cell envelope (EC 2.7.1.68), encoded by MSS4 [YDR208W]. PMID 22345606. model.S(600,1558) curated (PR #222)
- H+ + ATP + 1-phosphatidyl-1D-myo-inositol 4-phosphate (1-18:1, 2-18:1) → ADP + 1-phosphatidyl-1D-myo-inositol 4,5-bisphosphate (1-18:1, 2-18:1) in the cell envelope. PI 4-P 5-kinase (1-18:1, 2-18:1), cell envelope (EC 2.7.1.68), encoded by MSS4 [YDR208W]. PMID 22345606. model.S(600,1559) curated (PR #222)

Genes: VIP1, DDP1, INM2, INM1, INO1, PIS1, MSS4